Path2Models BMID000000140270: Fluorobenzoate degradation
Organism: Erwinia pyrifoliae (strain Ep1/96)
2 reactions and 1 gene.
The model assigns no subsystems; reactions are grouped by the KEGG pathway of their KEGG reaction, so a group may be only a fragment of its pathway. Arrows are two-way because the pipeline did not curate directions.

1. 4-fluoromuconolactone lactonohydrolase (MNXR60665_i), EC 3.1.1.45
   H2O + 4-Fluoromuconolactone <=> 2 H(+) + maleylacetate + fluoride  (intracellular)
   Genes: EpC_02190
   KEGG R08121

2. 5-fluoromuconolactone lactonohydrolase (MNXR60664_i), EC 3.1.1.45
   H2O + 5-Fluoromuconolactone <=> 2 H(+) + maleylacetate + fluoride  (intracellular)
   Genes: EpC_02190
   KEGG R08120